Path2Models BMID000000140366: Polyketide sugar unit biosynthesis
Organism: Shewanella amazonensis (strain ATCC BAA-1098 / SB2B)
4 reactions and 8 genes.
The model assigns no subsystems; reactions are grouped by the KEGG pathway of their KEGG reaction, so a group may be only a fragment of its pathway. Arrows are two-way because the pipeline did not curate directions.

reaction | equation | compartment | EC | gene rule | PMID
dTDP-6-deoxy-L-talose:NADP+ 4-oxidoreductase | H(+) + dTDP-4-dehydro-6-deoxy-L-mannose(2-) + NADPH <-> NADP(+) + dTDP-6-deoxy-beta-L-mannose | intracellular | 1.1.1.133, 1.1.1.134 | Sama_2239 or MetaCyc_GH0T_2336_MONOMER | -
dTDP-4-dehydro-6-deoxy-D-glucose 3,5-epimerase | dTDP-4-dehydro-6-deoxy-L-mannose(2-) <-> dTDP-4-dehydro-6-deoxy-alpha-D-glucose | intracellular | 5.1.3.13 | Sama_2237 or MetaCyc_GH0T_2334_MONOMER | -
dTDPglucose 4,6-hydro-lyase | H2O + dTDP-4-dehydro-6-deoxy-alpha-D-glucose <-> dTDP-alpha-D-glucose | intracellular | 4.2.1.46 | Sama_2242 or MetaCyc_GH0T_2339_MONOMER | -
dTTP:alpha-D-glucose-1-phosphate thymidylyltransferase | H(+) + diphosphate(3-) + dTDP-alpha-D-glucose <-> H(+) + dTTP(3-) + alpha-D-glucose 1-phosphate(2-) | intracellular | 2.7.7.24, 2.7.7.33 | Sama_2240 or MetaCyc_GH0T_2337_MONOMER | -

Genes: Sama_2239, MetaCyc_GH0T_2336_MONOMER, Sama_2237, MetaCyc_GH0T_2334_MONOMER, Sama_2242, MetaCyc_GH0T_2339_MONOMER, Sama_2240, MetaCyc_GH0T_2337_MONOMER